Cardiolipin Biosynthesis CL(i-12:0/a-25:0/i-20:0/i-15:0)[rac] (SMP0427065)

Organism: Mus musculus
Category: Metabolite Pathway / Metabolic

Description:
Cardiolipin (CL) is an important component of the inner mitochondrial membrane where it constitutes about 20% of the total lipid composition. It is essential for the optimal function of numerous enzymes that are involved in mitochondrial energy metabolism (Wikipedia). Cardiolipin biosynthesis occurs mainly in the mitochondria, but there also exists an alternative synthesis route for CDP-diacylglycerol that takes place in the endoplasmic reticulum. This second route may supplement this pathway. All membrane-localized enzymes are coloured dark green in the image. First, dihydroxyacetone phosphate (or glycerone phosphate) from glycolysis is used by the cytosolic enzyme glycerol-3-phosphate dehydrogenase [NAD(+)] to synthesize sn-glycerol 3-phosphate. Second, the mitochondrial outer membrane enzyme glycerol-3-phosphate acyltransferase esterifies an acyl-group to the sn-1 position of sn-glycerol 3-phosphate to form 1-acyl-sn-glycerol 3-phosphate (lysophosphatidic acid or LPA). Third, the enzyme 1-acyl-sn-glycerol-3-phosphate acyltransferase converts LPA into phosphatidic acid (PA or 1,2-diacyl-sn-glycerol 3-phosphate) by esterifying an acyl-group to the sn-2 position of the glycerol backbone. PA is then transferred to the inner mitochondrial membrane to continue cardiolipin synthesis. Fourth, magnesium-dependent phosphatidate cytidylyltransferase catalyzes the conversion of PA into CDP-diacylglycerol. Fifth, CDP-diacylglycerol--glycerol-3-phosphate 3-phosphatidyltransferase synthesizes phosphatidylglycerophosphate (PGP). Sixth, phosphatidylglycerophosphatase and protein-tyrosine phosphatase dephosphorylates PGP to form phosphatidylglycerol (PG). Last, cardiolipin synthase catalyzes the synthesis of cardiolipin by transferring a phosphatidyl group from a second CDP-diacylglycerol to PG. It requires a divalent metal cation cofactor.

Reactions among these elements:
1. Dihydroxyacetone phosphate + NADH => Glycerol 3-phosphate + NAD; catalyst: Glycerol-3-phosphate dehydrogenase [NAD(+)], cytoplasmic (Gpd1)
2. Isododecanoyl-CoA + Glycerol 3-phosphate => Coenzyme A + LysoPA(i-12:0/0:0); catalyst: Glycerol-3-phosphate acyltransferase
3. LysoPA(i-12:0/0:0) + Anteisopentacosanoyl-CoA => PA(i-12:0/a-25:0) + Coenzyme A; catalyst: 1-Acyl-sn-glycerol-3-phosphate acyltransferase epsilon
4. Cytidine triphosphate + PA(i-12:0/a-25:0) => Pyrophosphate + CDP-DG(i-12:0/a-25:0); catalyst: Phosphatidate cytidylyltransferase 2
5. CDP-DG(i-12:0/a-25:0) + Glycerol 3-phosphate => PGP(i-12:0/a-25:0) + Cytidine monophosphate; catalyst: CDP-diacylglycerol--glycerol-3-phosphate 3-phosphatidyltransferase, mitochondrial

Proteins:
Glycerol-3-phosphate dehydrogenase [NAD(+)], cytoplasmic (Gpd1, P13707); Glycerol-3-phosphate dehydrogenase [NAD(+)], cytoplasmic (Gpd1, Q5DTS5); 1-Acyl-sn-glycerol-3-phosphate acyltransferase epsilon (Agpat5, Q9D1E8); 1-acyl-sn-glycerol-3-phosphate acyltransferase epsilon (Agpat5, Q8CGN6); Phosphatidate cytidylyltransferase 2 (Cds2, Q99L43); Phosphatidate cytidylyltransferase 2 (Cds2, Q6NSU1); CDP-diacylglycerol--glycerol-3-phosphate 3-phosphatidyltransferase, mitochondrial (Pgs1, Q8BHF7); CDP-diacylglycerol--glycerol-3-phosphate 3-phosphatidyltransferase, mitochondrial (Pgs1, Q8R4R7); Phosphatidylglycerophosphatase and protein-tyrosine phosphatase 1 (Ptpmt1, Q66GT5); Phosphatidylglycerophosphatase and protein-tyrosine phosphatase 1 (Ptpmt1, Q9D622); Glycerol-3-phosphate acyltransferase; Cardiolipin synthase

Genes in the diagram:
Gpam, Crls1

Metabolites:
Anteisopentacosanoyl-CoA; CDP-DG(i-12:0/a-25:0); CDP-DG(i-20:0/i-15:0); Coenzyme A; Cytidine monophosphate; Cytidine triphosphate; Dihydroxyacetone phosphate; Glycerol 3-phosphate; Hydrogen Ion; Isododecanoyl-CoA; LysoPA(i-12:0/0:0); NAD; NADH; PA(i-12:0/a-25:0); PG(16:0/16:0); PGP(i-12:0/a-25:0); Phosphate; Pyrophosphate; Water

References:
PMID 3027100, PMID 3755721, PMID 3015943, PMID 1721057, PMID 16682971, PMID 16141072